One subsystem of Path2Models BMID000000141592, a genome-scale metabolic model of Ramlibacter tataouinensis (strain ATCC BAA-407 / DSM 14655 / LMG 21543 / TTB310): 17 reactions and 26 genes.
The model assigns no subsystems; reactions are grouped by the KEGG pathway of their KEGG reaction, so a group may be only a fragment of its pathway. Arrows are two-way because the pipeline did not curate directions.

1. L-Glutamate:ammonia ligase (ADP-forming), EC 6.3.1.2
   H(+) + L-glutamine zwitterion + ADP + phosphate ⇌ NH4(+) + ATP + L-glutamate  (intracellular)
   Genes: Rta_14420 or Rta_17990 or Rta_37590 or Rta_06400 or MetaCyc_GHCU_1487_MONOMER or MetaCyc_GHCU_1851_MONOMER or MetaCyc_GHCU_3860_MONOMER

2. L-Glutamate:NADP+ oxidoreductase (transaminating), EC 1.4.1.13
   H(+) + 2-oxoglutarate + L-glutamine zwitterion + NADPH ⇌ NADP(+) + 2 L-glutamate  (intracellular)
   Genes: Rta_08100 or Rta_08110 or Rta_06080 or Rta_29290 or Rta_34230 or MetaCyc_GHCU_839_MONOMER

3. L-glutamate:NAD+ oxidoreductase (transaminating), EC 1.4.1.14
   H(+) + NADH(2-) + 2-oxoglutarate + L-glutamine zwitterion ⇌ NAD(+) + 2 L-glutamate  (intracellular)
   Genes: Rta_08100 or Rta_08110 or Rta_06080 or Rta_29290 or Rta_34230

4. L-Glutamate:NADP+ oxidoreductase (deaminating), EC 1.4.1.13, 1.4.1.2, 1.4.1.3, 1.4.1.4
   H2O + NADP(+) + L-glutamate ⇌ H(+) + NH4(+) + 2-oxoglutarate + NADPH  (intracellular)
   Genes: Rta_06080 or Rta_08100 or Rta_08110 or Rta_29290 or MetaCyc_GHCU_633_MONOMER or MetaCyc_GHCU_839_MONOMER

5. L-glutamate:NAD+ oxidoreductase (deaminating), EC 1.4.1.2, 1.4.1.3, 1.4.1.4
   H2O + NAD(+) + L-glutamate ⇌ H(+) + NADH(2-) + NH4(+) + 2-oxoglutarate  (intracellular)
   Genes: Rta_06080 or Rta_08100 or Rta_08110 or Rta_29290

6. L-glutamate:ferredoxin oxidoreductase (transaminating), EC 1.4.7.1
   2 H(+) + 2 reduced ferredoxin + 2-oxoglutarate + L-glutamine zwitterion ⇌ 2 oxidized ferredoxin + 2 L-glutamate  (intracellular)
   Genes: MetaCyc_GHCU_838_MONOMER

7. nitrite:ferredoxin oxidoreductase, EC 1.7.7.2
   nitrite + 2 oxidized ferredoxin + H2O ⇌ 2 reduced ferredoxin + nitrate  (intracellular)
   Genes: Rta_26630

8. Ammonia:ferredoxin oxidoreductase, EC 1.7.7.1
   7 H(+) + nitrite + 6 reduced ferredoxin ⇌ NH4(+) + 6 oxidized ferredoxin + 2 H2O  (intracellular)
   Genes: Rta_26600 or Rta_26620 or MetaCyc_GHCU_2325_MONOMER

9. NIRBD-RXN.c, EC 1.6.6.-, 1.7.1.4
   5 H(+) + 3 NADH(2-) + nitrite ⇌ NH4(+) + 2 H2O + 3 NAD(+)  (intracellular)
   Genes: Rta_26600 or Rta_26620

10. nitrite:NAD+ oxidoreductase, EC 1.17.3.2, 1.7.1.1, 1.7.1.2
   H(+) + NADH(2-) + nitrate ⇌ nitrite + H2O + NAD(+)  (intracellular)
   Genes: Rta_26630 or MetaCyc_GHCU_1418_MONOMER

11. nitrite:acceptor oxidoreductase, EC 1.7.99.4
   nitrite + H2O + an oxidized electron acceptor ⇌ nitrate + AH2  (intracellular)
   Genes: Rta_26630

12. nitrite:NADP+ oxidoreductase, EC 1.7.1.1, 1.7.1.2, 1.7.1.3
   H(+) + nitrate + NADPH ⇌ nitrite + H2O + NADP(+)  (intracellular)
   Genes: Rta_26630

13. Nitrite reductase (NAD(P)H), EC 1.7.1.4
   5 H(+) + nitrite + 3 NADPH ⇌ NH4(+) + 2 H2O + 3 NADP(+)  (intracellular)
   Genes: Rta_26600 or Rta_26620 or MetaCyc_GHCU_2734_MONOMER

14. Nitrile aminohydrolase, EC 3.5.5.1, 3.5.5.2, 3.5.5.5, 3.5.5.7
   2 H2O + a nitrile ⇌ NH4(+) + fatty acid anion  (intracellular)
   Genes: Rta_37060 or MetaCyc_GHCU_1439_MONOMER

15. ammonia:ferricytochrome-c oxidoreductase, EC 1.7.2.2
   6 H(+) + nitrite + 6 ferrocytochrome c ⇌ NH4(+) + 2 H2O + 6 ferricytochrome c  (intracellular)
   Genes: Rta_26600 or Rta_26620

16. ethylnitronate:oxygen 2-oxidoreductase (nitrite-forming), EC 1.13.12.16
   H(+) + nitrite + H2O + flavin mononucleotide + acetaldehyde ⇌ FMNH2 + nitroethane + dioxygen  (intracellular)
   Genes: Rta_25160

17. carbonate hydro-lyase (carbon-dioxide-forming), EC 1.6.5.4, 4.2.1.1
   H(+) + bicarbonate ⇌ CO(2) + H2O  (intracellular)
   Genes: Rta_05650 or MetaCyc_GHCU_589_MONOMER

Genes: Rta_08100, Rta_08110, Rta_06080, Rta_29290, Rta_34230, MetaCyc_GHCU_839_MONOMER, MetaCyc_GHCU_633_MONOMER, Rta_14420, Rta_17990, Rta_37590, Rta_06400, MetaCyc_GHCU_1487_MONOMER, MetaCyc_GHCU_1851_MONOMER, MetaCyc_GHCU_3860_MONOMER, Rta_26630, Rta_25160, Rta_26600, Rta_26620, MetaCyc_GHCU_2734_MONOMER, Rta_37060, MetaCyc_GHCU_1439_MONOMER, Rta_05650, MetaCyc_GHCU_589_MONOMER, MetaCyc_GHCU_1418_MONOMER, MetaCyc_GHCU_2325_MONOMER, MetaCyc_GHCU_838_MONOMER

Subsystem: Nitrogen metabolism